AGORA 1.03 Olsenella uli DSM 7084: Vitamin B2 metabolism
Organism: Olsenella uli DSM 7084
5 reactions and 4 genes.

1. Ferroxidase (FERO), EC 1.16.3.1
   4 Fe2+ + 4 proton + O2 => 4 Fe3+ + 2 Water  (cytosol)
   Genes: g.2670.peg.921

2. flavin reductase (NAD) (FLVRx), EC 1.5.1.36, 1.5.1.41
   proton + Nicotinamide adenine dinucleotide - reduced + Riboflavin => Nicotinamide adenine dinucleotide + Reduced riboflavin  (cytosol)
   Genes: g.2670.peg.1516

3. GTP diphosphokinase (GTPDPK), EC 2.7.6.5
   ATP + GTP => AMP + Guanosine 3-diphosphate 5-triphosphate + proton  (cytosol)
   Genes: g.2670.peg.1510

4. Riboflavin Kinase (RBFK), EC 2.7.1.26
   ATP + Riboflavin => ADP + FMN + proton  (cytosol)
   Genes: 633147.4.peg.1009

5. FMN Adenylyltransferase (FMNAT), EC 2.7.7.2
   ATP + FMN + proton => Flavin adenine dinucleotide oxidized + Diphosphate  (cytosol)
   Genes: 633147.4.peg.1009